One subsystem of ecModel of iML1515 (HanhanXioyoge/ECOMAP), a genome-scale metabolic model of Escherichia coli str. K-12 substr. MG1655: 488 reactions and 215 genes (part 3 of 4).
The model file names no subsystems; reactions are grouped by the subsystem or pathway that their identifiers have in BiGG, VMH, KEGG or MetaCyc, so a group may be only a fragment of its pathway.

reaction | equation | compartment | EC | gene rule | PMID
Murein polymerizing transglycosylase 2 (three linked units) (No2) | 3.9683e-06 prot_P0ABG4 [cytosol] + 3.9683e-06 prot_P0AF16 [cytosol] + 3.9683e-06 prot_P02919 [cytosol] + pmet_MPTG2 [periplasm] -> H+ [cytosol] + Undecaprenyl diphosphate [cytosol] + Three linked disacharide pentapeptide murein units (uncrosslinked, middle of chain) [periplasm] | several | - | murJ and mrcB and ftsW | -
Murein polymerizing transglycosylase 2 (three linked units) (No3) | 3.9683e-06 prot_P0ABG4 [cytosol] + 3.9683e-06 prot_P0AF16 [cytosol] + 3.9683e-06 prot_P46022 [cytosol] + pmet_MPTG2 [periplasm] -> H+ [cytosol] + Undecaprenyl diphosphate [cytosol] + Three linked disacharide pentapeptide murein units (uncrosslinked, middle of chain) [periplasm] | several | - | ftsW and murJ and mtgA | -
Murein polymerizing transglycosylase 2 (three linked units) (No4) | 3.9683e-06 prot_P0ABG4 [cytosol] + 3.9683e-06 prot_P0AF16 [cytosol] + 3.9683e-06 prot_P76577 [cytosol] + pmet_MPTG2 [periplasm] -> H+ [cytosol] + Undecaprenyl diphosphate [cytosol] + Three linked disacharide pentapeptide murein units (uncrosslinked, middle of chain) [periplasm] | several | - | murJ and pbpC and ftsW | -
Murein polymerizing transglycosylase (No2) | pmet_MPTG [cytosol] + 3.9683e-06 prot_P0ABG4 [cytosol] + 3.9683e-06 prot_P0AF16 [cytosol] + 3.9683e-06 prot_P46022 [cytosol] -> 2 H+ [cytosol] + Two linked disacharide pentapeptide murein units (uncrosslinked, middle of chain) [periplasm] + 2 Undecaprenyl diphosphate [cytosol] | several | - | ftsW and murJ and mtgA | -
Murein polymerizing transglycosylase (No3) | pmet_MPTG [cytosol] + 3.9683e-06 prot_P0ABG4 [cytosol] + 3.9683e-06 prot_P0AF16 [cytosol] + 3.9683e-06 prot_P02918 [cytosol] -> 2 H+ [cytosol] + Two linked disacharide pentapeptide murein units (uncrosslinked, middle of chain) [periplasm] + 2 Undecaprenyl diphosphate [cytosol] | several | - | murJ and mrcA and ftsW | -
Murein polymerizing transglycosylase (No4) | pmet_MPTG [cytosol] + 3.9683e-06 prot_P0ABG4 [cytosol] + 3.9683e-06 prot_P0AF16 [cytosol] + 3.9683e-06 prot_P02919 [cytosol] -> 2 H+ [cytosol] + Two linked disacharide pentapeptide murein units (uncrosslinked, middle of chain) [periplasm] + 2 Undecaprenyl diphosphate [cytosol] | several | - | murJ and mrcB and ftsW | -
Murein crosslinking transpeptidase 1A:(A2pm->D-ala) (periplasm) (No1) | 0.00010288 prot_P02918 [cytosol] + pmet_MCTP1App [periplasm] + 0.00010288 prot_P0AD65 [cytosol] + 0.00010288 prot_P0AD68 [cytosol] -> Two disacharide linked murein units, pentapeptide crosslinked tetrapeptide (A2pm->D-ala) (middle of chain) [periplasm] + D-Alanine [periplasm] | several | - | ftsI and mrdA and mrcA | -
Murein crosslinking transpeptidase 1A:(A2pm->D-ala) (periplasm) (No2) | 0.00010288 prot_P02919 [cytosol] + pmet_MCTP1App [periplasm] + 0.00010288 prot_P0AD65 [cytosol] + 0.00010288 prot_P0AD68 [cytosol] -> Two disacharide linked murein units, pentapeptide crosslinked tetrapeptide (A2pm->D-ala) (middle of chain) [periplasm] + D-Alanine [periplasm] | several | - | ftsI and mrdA and mrcB | -
Murein crosslinking transpeptidase 1A:(A2pm->D-ala) (periplasm) (No1) | 0.00010288 prot_P02918 [cytosol] + 0.00010288 prot_P0AD65 [cytosol] + 0.00010288 prot_P0AD68 [cytosol] + pmet_MCTP2App [periplasm] -> Three disacharide linked murein units (pentapeptide crosslinked tetrapeptide (A2pm->D-ala) tetrapeptide corsslinked tetrapeptide (A2pm->D-ala)) (middle of chain) [periplasm] + 2 D-Alanine [periplasm] | several | - | ftsI and mrdA and mrcA | -
Murein crosslinking transpeptidase 1A:(A2pm->D-ala) (periplasm) (No2) | 0.00010288 prot_P02919 [cytosol] + 0.00010288 prot_P0AD65 [cytosol] + 0.00010288 prot_P0AD68 [cytosol] + pmet_MCTP2App [periplasm] -> Three disacharide linked murein units (pentapeptide crosslinked tetrapeptide (A2pm->D-ala) tetrapeptide corsslinked tetrapeptide (A2pm->D-ala)) (middle of chain) [periplasm] + 2 D-Alanine [periplasm] | several | - | ftsI and mrdA and mrcB | -
Murein crosslinking transpeptidase 1B:(A2pm->A2pm) (periplasm) (No1) | pmet_MCTP1Bpp [periplasm] + 2.9804e-08 prot_P76193 [cytosol] -> D-Alanyl-D-alanine [periplasm] + Two disacharide linked murein units, pentapeptide corsslinked tripeptide (A2pm->A2pm) (middle of chain) [periplasm] | several | - | ldtE | -
Murein L,D-endopeptidase (murein5px3p) (periplasm) (No1) | H2O [periplasm] + Two disacharide linked murein units, pentapeptide corsslinked tripeptide (A2pm->A2pm) (middle of chain) [periplasm] + 2.2222e-05 prot_P0C0T5 [cytosol] -> Two linked disacharide pentapeptide and tripeptide murein units (uncrosslinked, middle of chain) [periplasm] | several | - | mepA | -
Murein crosslinking transpeptidase 1B:(A2pm->A2pm) (periplasm) (No2) | pmet_MCTP1Bpp [periplasm] + 2.9804e-08 prot_P22525 [cytosol] -> D-Alanyl-D-alanine [periplasm] + Two disacharide linked murein units, pentapeptide corsslinked tripeptide (A2pm->A2pm) (middle of chain) [periplasm] | several | - | ldtD | -
KDO(2)-lipid IV A transport via ABC system (periplasm) (No1) | ATP [cytosol] + H2O [cytosol] + KDO(2)-lipid IV(A) [cytosol] + 9.7466e-07 prot_P60752 [cytosol] -> H+ [cytosol] + ADP [cytosol] + Phosphate [cytosol] + KDO(2)-lipid IV(A) [periplasm] | several | - | msbA | -
DsbC:glutathione thiotransferase (No1) | Protein disulfide isomerase II (oxidized) [periplasm] + 2 Reduced glutathione [periplasm] + 0.01634 prot_P0AEG6 [cytosol] -> Protein disulfide isomerase II (reduced) [periplasm] + Oxidized glutathione [periplasm] | several | - | dsbC | -
Core oligosaccharide lipid A transport via ABC system (periplasm) (No1) | ATP [cytosol] + H2O [cytosol] + Core oligosaccharide lipid A [cytosol] + 9.7466e-07 prot_P60752 [cytosol] -> H+ [cytosol] + ADP [cytosol] + Phosphate [cytosol] + Core oligosaccharide lipid A [periplasm] | several | - | msbA | -
4-amino-4-deoxy-L-arabinotransferase (LPS lipid A modification, periplasmic face of membrane)) (No1) | Core oligosaccharide lipid A [periplasm] + Undecaprenyl phosphate-4-amino-4-deoxy-L-arabinose [periplasm] + 4.4803e-08 prot_P76473 [cytosol] -> Undecaprenyl phosphate [periplasm] + 4-Amino-4-deoxy-L-arabinose modified core oligosaccharide lipid A [periplasm] | several | - | arnT | -
Glutathione hydralase (periplasmic) (No1) | H2O [periplasm] + Reduced glutathione [periplasm] + 0.00044803 prot_P18956 [cytosol] -> Cys Gly C5H10N2O3S [periplasm] + L-Glutamate [periplasm] | several | - | ggt | -
Murein D,D-carboxypeptidase (murein5px4px4p) (periplasm) (No1) | 2.4582e-08 prot_P77619 [cytosol] + pmet_MDDCP2pp [periplasm] -> D-Alanine [periplasm] + Three disacharide linked murein units (tetrapeptide crosslinked tetrapeptide (A2pm->D-ala) & tetrapeptide corsslinked tetrapeptide (A2pm->D-ala)) (middle of chain) [periplasm] | several | - | yfeW | -
Murein D,D-carboxypeptidase (murein5px4px4p) (periplasm) (No2) | 0.00010288 prot_P08506 [cytosol] + pmet_MDDCP2pp [periplasm] -> D-Alanine [periplasm] + Three disacharide linked murein units (tetrapeptide crosslinked tetrapeptide (A2pm->D-ala) & tetrapeptide corsslinked tetrapeptide (A2pm->D-ala)) (middle of chain) [periplasm] | several | - | dacC | -
Murein D,D-carboxypeptidase (murein5px4px4p) (periplasm) (No3) | 1.2513e-07 prot_P0AEB2 [cytosol] + pmet_MDDCP2pp [periplasm] -> D-Alanine [periplasm] + Three disacharide linked murein units (tetrapeptide crosslinked tetrapeptide (A2pm->D-ala) & tetrapeptide corsslinked tetrapeptide (A2pm->D-ala)) (middle of chain) [periplasm] | several | - | dacA | -
Murein D,D-carboxypeptidase (murein5px4px4p) (periplasm) (No4) | 2.4582e-08 prot_P24228 [cytosol] + pmet_MDDCP2pp [periplasm] -> D-Alanine [periplasm] + Three disacharide linked murein units (tetrapeptide crosslinked tetrapeptide (A2pm->D-ala) & tetrapeptide corsslinked tetrapeptide (A2pm->D-ala)) (middle of chain) [periplasm] | several | - | dacB | -
Murein D,D-carboxypeptidase (murein5px4px4p) (periplasm) (No5) | 0.00010288 prot_P33013 [cytosol] + pmet_MDDCP2pp [periplasm] -> D-Alanine [periplasm] + Three disacharide linked murein units (tetrapeptide crosslinked tetrapeptide (A2pm->D-ala) & tetrapeptide corsslinked tetrapeptide (A2pm->D-ala)) (middle of chain) [periplasm] | several | - | dacD | -
Murein D,D-carboxypeptidase (murein5px4px4p) (periplasm) (No6) | 2.4582e-08 prot_P0AD70 [cytosol] + pmet_MDDCP2pp [periplasm] -> D-Alanine [periplasm] + Three disacharide linked murein units (tetrapeptide crosslinked tetrapeptide (A2pm->D-ala) & tetrapeptide corsslinked tetrapeptide (A2pm->D-ala)) (middle of chain) [periplasm] | several | - | ampH | -
Murein D,D-carboxypeptidase (murein5p5p) (periplasm) (No1) | 2.4582e-08 prot_P77619 [cytosol] + pmet_MDDCP3pp [periplasm] -> Two linked disacharide pentapeptide and tetrapeptide murein units (uncrosslinked, middle of chain) [periplasm] + D-Alanine [periplasm] | several | - | yfeW | -
Murein D,D-carboxypeptidase (murein5p5p) (periplasm) (No2) | 0.00010288 prot_P08506 [cytosol] + pmet_MDDCP3pp [periplasm] -> Two linked disacharide pentapeptide and tetrapeptide murein units (uncrosslinked, middle of chain) [periplasm] + D-Alanine [periplasm] | several | - | dacC | -
Murein D,D-carboxypeptidase (murein5p5p) (periplasm) (No3) | 1.2513e-07 prot_P0AEB2 [cytosol] + pmet_MDDCP3pp [periplasm] -> Two linked disacharide pentapeptide and tetrapeptide murein units (uncrosslinked, middle of chain) [periplasm] + D-Alanine [periplasm] | several | - | dacA | -
Murein D,D-carboxypeptidase (murein5p5p) (periplasm) (No4) | 2.4582e-08 prot_P24228 [cytosol] + pmet_MDDCP3pp [periplasm] -> Two linked disacharide pentapeptide and tetrapeptide murein units (uncrosslinked, middle of chain) [periplasm] + D-Alanine [periplasm] | several | - | dacB | -
Murein D,D-carboxypeptidase (murein5p5p) (periplasm) (No5) | 0.00010288 prot_P33013 [cytosol] + pmet_MDDCP3pp [periplasm] -> Two linked disacharide pentapeptide and tetrapeptide murein units (uncrosslinked, middle of chain) [periplasm] + D-Alanine [periplasm] | several | - | dacD | -
Murein D,D-carboxypeptidase (murein5p5p) (periplasm) (No6) | 2.4582e-08 prot_P0AD70 [cytosol] + pmet_MDDCP3pp [periplasm] -> Two linked disacharide pentapeptide and tetrapeptide murein units (uncrosslinked, middle of chain) [periplasm] + D-Alanine [periplasm] | several | - | ampH | -
Murein L,D-carboxypeptidase (murein5px4p) (periplasm) (No1) | 2.9804e-08 prot_P76193 [cytosol] + pmet_MLDCP1App [periplasm] -> Two disacharide linked murein units, tripeptide crosslinked tetrapeptide (A2pm->D-ala) (middle of chain) [periplasm] + D-Alanyl-D-alanine [periplasm] | several | - | ldtE | -
Murein L,D-carboxypeptidase (murein5px4p) (periplasm) (No2) | pmet_MLDCP1App [periplasm] + 2.9804e-08 prot_P39176 [cytosol] -> Two disacharide linked murein units, tripeptide crosslinked tetrapeptide (A2pm->D-ala) (middle of chain) [periplasm] + D-Alanyl-D-alanine [periplasm] | several | - | ldtA | -
Murein L,D-carboxypeptidase (murein5px4p) (periplasm) (No3) | 2.9804e-08 prot_P22525 [cytosol] + pmet_MLDCP1App [periplasm] -> Two disacharide linked murein units, tripeptide crosslinked tetrapeptide (A2pm->D-ala) (middle of chain) [periplasm] + D-Alanyl-D-alanine [periplasm] | several | - | ldtD | -
Murein L,D-carboxypeptidase (murein5px4p) (periplasm) (No4) | pmet_MLDCP1App [periplasm] + 2.9804e-08 prot_P75954 [cytosol] -> Two disacharide linked murein units, tripeptide crosslinked tetrapeptide (A2pm->D-ala) (middle of chain) [periplasm] + D-Alanyl-D-alanine [periplasm] | several | - | ldtC | -
Murein L,D-carboxypeptidase (murein5px4p) (periplasm) (No5) | pmet_MLDCP1App [periplasm] + 2.9804e-08 prot_P0AAX8 [cytosol] -> Two disacharide linked murein units, tripeptide crosslinked tetrapeptide (A2pm->D-ala) (middle of chain) [periplasm] + D-Alanyl-D-alanine [periplasm] | several | - | ldtB | -
Murein L,D-carboxypeptidase (murein5p5p) (periplasm) (No1) | 2.9804e-08 prot_P22525 [cytosol] + pmet_MLDCP2App [periplasm] -> D-Alanyl-D-alanine [periplasm] + Two linked disacharide pentapeptide and tripeptide murein units (uncrosslinked, middle of chain) [periplasm] | several | - | ldtD | -
Murein L,D-carboxypeptidase (murein5p5p) (periplasm) (No2) | 2.9804e-08 prot_P76193 [cytosol] + pmet_MLDCP2App [periplasm] -> D-Alanyl-D-alanine [periplasm] + Two linked disacharide pentapeptide and tripeptide murein units (uncrosslinked, middle of chain) [periplasm] | several | - | ldtE | -
Murein L,D-carboxypeptidase (murein5p5p) (periplasm) (No3) | 2.9804e-08 prot_P75954 [cytosol] + pmet_MLDCP2App [periplasm] -> D-Alanyl-D-alanine [periplasm] + Two linked disacharide pentapeptide and tripeptide murein units (uncrosslinked, middle of chain) [periplasm] | several | - | ldtC | -
Murein L,D-carboxypeptidase (murein5p5p) (periplasm) (No4) | 2.9804e-08 prot_P0AAX8 [cytosol] + pmet_MLDCP2App [periplasm] -> D-Alanyl-D-alanine [periplasm] + Two linked disacharide pentapeptide and tripeptide murein units (uncrosslinked, middle of chain) [periplasm] | several | - | ldtB | -
Murein L,D-carboxypeptidase (murein5p5p) (periplasm) (No5) | 2.9804e-08 prot_P39176 [cytosol] + pmet_MLDCP2App [periplasm] -> D-Alanyl-D-alanine [periplasm] + Two linked disacharide pentapeptide and tripeptide murein units (uncrosslinked, middle of chain) [periplasm] | several | - | ldtA | -
Phosphatidylglycerol phosphate phosphatase (periplasm, n-C14:0) (No1) | 1.1574e-05 prot_P18200 [cytosol] + pmet_PGPP120pp [periplasm] -> Phosphatidylglycerol (didodecanoyl, n-C12:0) [periplasm] + Phosphate [periplasm] | several | - | pgpA | -
Phospholipase A1 (phosphatidylglycerol, n-C12:0) (periplasm) (No1) | H2O [periplasm] + Phosphatidylglycerol (didodecanoyl, n-C12:0) [periplasm] + 3.3069e-06 prot_P0A921 [cytosol] -> H+ [periplasm] + 2-Acyl-sn-glycero-3-phosphoglycerol (n-C12:0) [periplasm] + Dodecanoate (n-C12:0) [periplasm] | several | - | pldA | -
Phospholipase A2 (phosphatidylglycerol, n-C12:0) (periplasm) (No1) | H2O [periplasm] + Phosphatidylglycerol (didodecanoyl, n-C12:0) [periplasm] + 3.3069e-06 prot_P0A921 [cytosol] -> H+ [periplasm] + Dodecanoate (n-C12:0) [periplasm] + 1-Acyl-sn-glycero-3-phosphoglycerol (n-C12:0) [periplasm] | several | - | pldA | -
Lysophospholipase L1 (2-acylglycerophosphoglycerol, n-C12:0) (periplasm) (No1) | H2O [periplasm] + 1-Acyl-sn-glycero-3-phosphoglycerol (n-C12:0) [periplasm] + 2.4582e-08 prot_P0ADA1 [cytosol] -> H+ [periplasm] + Glycerophosphoglycerol [periplasm] + Dodecanoate (n-C12:0) [periplasm] | several | - | tesA | -
Phosphatidylglycerol phosphate phosphatase (periplasm, n-C14:0) (No2) | 9.5785e-07 prot_P0A924 [cytosol] + pmet_PGPP120pp [periplasm] -> Phosphatidylglycerol (didodecanoyl, n-C12:0) [periplasm] + Phosphate [periplasm] | several | - | pgpB | -
Phosphatidylglycerol phosphate phosphatase (periplasm, n-C18:1) (No1) | 1.1574e-05 prot_P18200 [cytosol] + pmet_PGPP181pp [periplasm] -> Phosphatidylglycerol (dioctadec-11-enoyl, n-C18:1) [periplasm] + Phosphate [periplasm] | several | - | pgpA | -
Phospholipase A1 (phosphatidylglycerol, n-C18:1) (periplasm) (No1) | H2O [periplasm] + Phosphatidylglycerol (dioctadec-11-enoyl, n-C18:1) [periplasm] + 3.3069e-06 prot_P0A921 [cytosol] -> 2-Acyl-sn-glycero-3-phosphoglycerol (n-C18:1) [periplasm] + Octadecenoate (n-C18:1) [periplasm] + H+ [periplasm] | several | - | pldA | -
Phospholipase A2 (phosphatidylglycerol, n-C18:1) (periplasm) (No1) | H2O [periplasm] + Phosphatidylglycerol (dioctadec-11-enoyl, n-C18:1) [periplasm] + 3.3069e-06 prot_P0A921 [cytosol] -> Octadecenoate (n-C18:1) [periplasm] + 1-Acyl-sn-glycero-3-phosphoglycerol (n-C18:1) [periplasm] + H+ [periplasm] | several | - | pldA | -
Lysophospholipase L1 (2-acylglycerophosphoglycerol, n-C18:1) (periplasm) (No1) | H2O [periplasm] + 1-Acyl-sn-glycero-3-phosphoglycerol (n-C18:1) [periplasm] + 2.4582e-08 prot_P0ADA1 [cytosol] -> Octadecenoate (n-C18:1) [periplasm] + H+ [periplasm] + Glycerophosphoglycerol [periplasm] | several | - | tesA | -
Phosphatidylglycerol phosphate phosphatase (periplasm, n-C18:1) (No2) | 9.5785e-07 prot_P0A924 [cytosol] + pmet_PGPP181pp [periplasm] -> Phosphatidylglycerol (dioctadec-11-enoyl, n-C18:1) [periplasm] + Phosphate [periplasm] | several | - | pgpB | -
Murein D,D-carboxypeptidase (murein5p3p) (periplasm) (No1) | 2.4582e-08 prot_P77619 [cytosol] + pmet_MDDCP5pp [periplasm] -> D-Alanine [periplasm] + Two linked disacharide tetrapeptide and tripeptide murein units (uncrosslinked, middle of chain) [periplasm] | several | - | yfeW | -
Murein D,D-carboxypeptidase (murein5p3p) (periplasm) (No2) | 0.00010288 prot_P08506 [cytosol] + pmet_MDDCP5pp [periplasm] -> D-Alanine [periplasm] + Two linked disacharide tetrapeptide and tripeptide murein units (uncrosslinked, middle of chain) [periplasm] | several | - | dacC | -
Murein D,D-carboxypeptidase (murein5p3p) (periplasm) (No3) | 1.2513e-07 prot_P0AEB2 [cytosol] + pmet_MDDCP5pp [periplasm] -> D-Alanine [periplasm] + Two linked disacharide tetrapeptide and tripeptide murein units (uncrosslinked, middle of chain) [periplasm] | several | - | dacA | -
Murein D,D-carboxypeptidase (murein5p3p) (periplasm) (No4) | 2.4582e-08 prot_P24228 [cytosol] + pmet_MDDCP5pp [periplasm] -> D-Alanine [periplasm] + Two linked disacharide tetrapeptide and tripeptide murein units (uncrosslinked, middle of chain) [periplasm] | several | - | dacB | -
Murein D,D-carboxypeptidase (murein5p3p) (periplasm) (No5) | 0.00010288 prot_P33013 [cytosol] + pmet_MDDCP5pp [periplasm] -> D-Alanine [periplasm] + Two linked disacharide tetrapeptide and tripeptide murein units (uncrosslinked, middle of chain) [periplasm] | several | - | dacD | -
Murein D,D-carboxypeptidase (murein5p3p) (periplasm) (No6) | 2.4582e-08 prot_P0AD70 [cytosol] + pmet_MDDCP5pp [periplasm] -> D-Alanine [periplasm] + Two linked disacharide tetrapeptide and tripeptide murein units (uncrosslinked, middle of chain) [periplasm] | several | - | ampH | -
Murein lytic transglycosylase (murein3p3p) (periplasm) (No1) | pmet_MLTGY3pp [periplasm] + 3.2039e-07 prot_P0AEZ7 [cytosol] -> 2 N-Acetyl-D-glucosamine(anhydrous)N-Acetylmuramyl-tripeptide [periplasm] | several | - | mltD | -
Murein lytic transglycosylase (murein3p3p) (periplasm) (No2) | pmet_MLTGY3pp [periplasm] + 3.2039e-07 prot_P0C066 [cytosol] -> 2 N-Acetyl-D-glucosamine(anhydrous)N-Acetylmuramyl-tripeptide [periplasm] | several | - | mltC | -
Murein lytic transglycosylase (murein3p3p) (periplasm) (No3) | pmet_MLTGY3pp [periplasm] + 3.2039e-07 prot_P41052 [cytosol] -> 2 N-Acetyl-D-glucosamine(anhydrous)N-Acetylmuramyl-tripeptide [periplasm] | several | - | mltB | -
Murein lytic transglycosylase (murein3p3p) (periplasm) (No4) | pmet_MLTGY3pp [periplasm] + 3.2039e-07 prot_P0AGC3 [cytosol] -> 2 N-Acetyl-D-glucosamine(anhydrous)N-Acetylmuramyl-tripeptide [periplasm] | several | - | slt | -
Murein lytic transglycosylase (murein3p3p) (periplasm) (No5) | pmet_MLTGY3pp [periplasm] + 3.2039e-07 prot_P0A935 [cytosol] -> 2 N-Acetyl-D-glucosamine(anhydrous)N-Acetylmuramyl-tripeptide [periplasm] | several | - | mltA | -
Murein lytic transglycosylase (murein3p3p) (periplasm) (No6) | pmet_MLTGY3pp [periplasm] + 3.2039e-07 prot_P0C960 [cytosol] -> 2 N-Acetyl-D-glucosamine(anhydrous)N-Acetylmuramyl-tripeptide [periplasm] | several | - | emtA | -
Murein lytic transglycosylase (murein3p3p) (periplasm) (No7) | pmet_MLTGY3pp [periplasm] + 3.2039e-07 prot_P0AGC5 [cytosol] -> 2 N-Acetyl-D-glucosamine(anhydrous)N-Acetylmuramyl-tripeptide [periplasm] | several | - | mltF | -
Murein lytic transglycosylase (murein3p3p) (periplasm) (No8) | pmet_MLTGY3pp [periplasm] + 3.2039e-07 prot_P28306 [cytosol] -> 2 N-Acetyl-D-glucosamine(anhydrous)N-Acetylmuramyl-tripeptide [periplasm] | several | - | mltG | -
Murein L,D-carboxypeptidase (murein4p3p) (periplasm) (No1) | 2.9804e-08 prot_P76193 [cytosol] + pmet_MLDCP2Bpp [periplasm] -> Two linked disacharide tripeptide murein units (uncrosslinked, middle of chain) [periplasm] + D-Alanine [periplasm] | several | - | ldtE | -
Murein L,D-carboxypeptidase (murein4p3p) (periplasm) (No2) | 2.9804e-08 prot_P0AAX8 [cytosol] + pmet_MLDCP2Bpp [periplasm] -> Two linked disacharide tripeptide murein units (uncrosslinked, middle of chain) [periplasm] + D-Alanine [periplasm] | several | - | ldtB | -
Murein L,D-carboxypeptidase (murein4p3p) (periplasm) (No3) | 2.9804e-08 prot_P75954 [cytosol] + pmet_MLDCP2Bpp [periplasm] -> Two linked disacharide tripeptide murein units (uncrosslinked, middle of chain) [periplasm] + D-Alanine [periplasm] | several | - | ldtC | -
Murein L,D-carboxypeptidase (murein4p3p) (periplasm) (No4) | 2.9804e-08 prot_P39176 [cytosol] + pmet_MLDCP2Bpp [periplasm] -> Two linked disacharide tripeptide murein units (uncrosslinked, middle of chain) [periplasm] + D-Alanine [periplasm] | several | - | ldtA | -
Murein L,D-carboxypeptidase (murein4p3p) (periplasm) (No5) | 2.9804e-08 prot_P22525 [cytosol] + pmet_MLDCP2Bpp [periplasm] -> Two linked disacharide tripeptide murein units (uncrosslinked, middle of chain) [periplasm] + D-Alanine [periplasm] | several | - | ldtD | -
Phosphatidylethanolamine transport via ABC system (n-C14:1, periplasm) (No1) | ATP [cytosol] + Phosphatidylethanolamine (ditetradec-7-enoyl, n-C14:1) [cytosol] + H2O [cytosol] + 9.7466e-07 prot_P60752 [cytosol] -> H+ [cytosol] + ADP [cytosol] + Phosphate [cytosol] + Phosphatidylethanolamine (ditetradec-7-enoyl, n-C14:1) [periplasm] | several | - | msbA | -
Phospholipase A2 (phosphatidylethanolamine, n-C14:1) (periplasm) (No1) | H2O [periplasm] + Phosphatidylethanolamine (ditetradec-7-enoyl, n-C14:1) [periplasm] + 3.3069e-06 prot_P0A921 [cytosol] -> H+ [periplasm] + Tetradecenoate (n-C14:1) [periplasm] + 1-Acyl-sn-glycero-3-phosphoethanolamine (n-C14:1) [periplasm] | several | - | pldA | -
Lysophospholipase L1 (2-acylglycerophosphoethanolamine, n-C14:1) (periplasm) (No1) | H2O [periplasm] + 1-Acyl-sn-glycero-3-phosphoethanolamine (n-C14:1) [periplasm] + 2.4582e-08 prot_P0ADA1 [cytosol] -> H+ [periplasm] + Sn-Glycero-3-phosphoethanolamine [periplasm] + Tetradecenoate (n-C14:1) [periplasm] | several | - | tesA | -
Glycerophosphodiester phosphodiesterase (Glycerophosphoethanolamine) (No1) | H2O [periplasm] + Sn-Glycero-3-phosphoethanolamine [periplasm] + 8.4175e-05 prot_P09394 [cytosol] -> H+ [periplasm] + Glycerol 3-phosphate [periplasm] + Ethanolamine [periplasm] | several | - | glpQ | -
Phospholipase A1 (phosphatidylethanolamine, n-C14:1) (periplasm) (No1) | H2O [periplasm] + Phosphatidylethanolamine (ditetradec-7-enoyl, n-C14:1) [periplasm] + 3.3069e-06 prot_P0A921 [cytosol] -> H+ [periplasm] + 2-Acyl-sn-glycero-3-phosphoethanolamine (n-C14:1) [periplasm] + Tetradecenoate (n-C14:1) [periplasm] | several | - | pldA | -
Phosphatidylethanolamine transport via ABC system (n-C16:0, periplasm) (No1) | ATP [cytosol] + Phosphatidylethanolamine [cytosol] + H2O [cytosol] + 9.7466e-07 prot_P60752 [cytosol] -> H+ [cytosol] + ADP [cytosol] + Phosphate [cytosol] + Phosphatidylethanolamine [periplasm] | several | - | msbA | -
Phospholipase A1 (phosphatidylethanolamine, n-C16:0) (periplasm) (No1) | H2O [periplasm] + Phosphatidylethanolamine [periplasm] + 3.3069e-06 prot_P0A921 [cytosol] -> Hexadecanoate (n-C16:0) [periplasm] + H+ [periplasm] + 2-Acyl-sn-glycero-3-phosphoethanolamine (n-C16:0) [periplasm] | several | - | pldA | -
Apolipoprotein N-acyltransferase (phosphatidylethanolamine, periplasm) (No1) | Applipoprotein [periplasm] + Phosphatidylethanolamine [periplasm] + 1.7581e-07 prot_P23930 [cytosol] + 1.7581e-07 prot_P69776 [cytosol] -> Lipoprotein [periplasm] + 2-Acyl-sn-glycero-3-phosphoethanolamine (n-C16:0) [periplasm] | several | - | lpp and lnt | -
Phospholipase A2 (phosphatidylethanolamine, n-C16:0) (periplasm) (No1) | H2O [periplasm] + Phosphatidylethanolamine [periplasm] + 3.3069e-06 prot_P0A921 [cytosol] -> Hexadecanoate (n-C16:0) [periplasm] + H+ [periplasm] + 1-Acyl-sn-glycero-3-phosphoethanolamine (n-C16:0) [periplasm] | several | - | pldA | -
Lysophospholipase L1 (2-acylglycerophosphoethanolamine, n-C16:0) (periplasm) (No1) | H2O [periplasm] + 1-Acyl-sn-glycero-3-phosphoethanolamine (n-C16:0) [periplasm] + 2.4582e-08 prot_P0ADA1 [cytosol] -> Hexadecanoate (n-C16:0) [periplasm] + H+ [periplasm] + Sn-Glycero-3-phosphoethanolamine [periplasm] | several | - | tesA | -
Phosphatidylethanolamine transport via ABC system (n-C16:1, periplasm) (No1) | ATP [cytosol] + H2O [cytosol] + Phosphatidylethanolamine [cytosol] + 9.7466e-07 prot_P60752 [cytosol] -> H+ [cytosol] + ADP [cytosol] + Phosphate [cytosol] + Phosphatidylethanolamine [periplasm] | several | - | msbA | -
Phospholipase A1 (phosphatidylethanolamine, n-C16:1) (periplasm) (No1) | H2O [periplasm] + Phosphatidylethanolamine [periplasm] + 3.3069e-06 prot_P0A921 [cytosol] -> H+ [periplasm] + 2-Acyl-sn-glycero-3-phosphoethanolamine (n-C16:1) [periplasm] + Hexadecenoate (n-C16:1) [periplasm] | several | - | pldA | -
Phospholipase A2 (phosphatidylethanolamine, n-C16:1) (periplasm) (No1) | H2O [periplasm] + Phosphatidylethanolamine [periplasm] + 3.3069e-06 prot_P0A921 [cytosol] -> H+ [periplasm] + 1-Acyl-sn-glycero-3-phosphoethanolamine (n-C16:1) [periplasm] + Hexadecenoate (n-C16:1) [periplasm] | several | - | pldA | -
Lysophospholipase L1 (2-acylglycerophosphoethanolamine, n-C16:1) (periplasm) (No1) | H2O [periplasm] + 1-Acyl-sn-glycero-3-phosphoethanolamine (n-C16:1) [periplasm] + 2.4582e-08 prot_P0ADA1 [cytosol] -> H+ [periplasm] + Sn-Glycero-3-phosphoethanolamine [periplasm] + Hexadecenoate (n-C16:1) [periplasm] | several | - | tesA | -
Phosphatidylglycerol transport via ABC system (n-C14:0, periplasm) (No1) | ATP [cytosol] + H2O [cytosol] + Phosphatidylglycerol (ditetradecanoyl, n-C14:0) [cytosol] + 9.7466e-07 prot_P60752 [cytosol] -> H+ [cytosol] + ADP [cytosol] + Phosphate [cytosol] + Phosphatidylglycerol (ditetradecanoyl, n-C14:0) [periplasm] | several | - | msbA | -
Phosphatidylglycerol transport via ABC system (n-C14:1, periplasm) (No1) | ATP [cytosol] + H2O [cytosol] + Phosphatidylglycerol (ditetradec-7-enoyl, n-C14:1) [cytosol] + 9.7466e-07 prot_P60752 [cytosol] -> H+ [cytosol] + Phosphatidylglycerol (ditetradec-7-enoyl, n-C14:1) [periplasm] + ADP [cytosol] + Phosphate [cytosol] | several | - | msbA | -
Phosphatidylglycerol transport via ABC system (n-C18:0, periplasm) (No1) | ATP [cytosol] + Phosphatidylglycerol (dioctadecanoyl, n-C18:0) [cytosol] + H2O [cytosol] + 9.7466e-07 prot_P60752 [cytosol] -> H+ [cytosol] + ADP [cytosol] + Phosphate [cytosol] + Phosphatidylglycerol (dioctadecanoyl, n-C18:0) [periplasm] | several | - | msbA | -
Phosphatidylglycerol transport via ABC system (n-C18:1, periplasm) (No1) | ATP [cytosol] + H2O [cytosol] + Phosphatidylglycerol (dioctadec-11-enoyl, n-C18:1) [cytosol] + 9.7466e-07 prot_P60752 [cytosol] -> H+ [cytosol] + ADP [cytosol] + Phosphate [cytosol] + Phosphatidylglycerol (dioctadec-11-enoyl, n-C18:1) [periplasm] | several | - | msbA | -
Phosphatidylglycerophosphate transport via ABC system (n-C14:1, periplasm) (No1) | Phosphatidylglycerophosphate (ditetradec-7-enoyl, n-C14:1) [cytosol] + ATP [cytosol] + H2O [cytosol] + 9.7466e-07 prot_P60752 [cytosol] -> H+ [cytosol] + ADP [cytosol] + Phosphate [cytosol] + Phosphatidylglycerophosphate (ditetradec-7-enoyl, n-C14:1) [periplasm] | several | - | msbA | -
Phosphatidylglycerophosphate transport via ABC system (n-C16:0, periplasm) (No1) | ATP [cytosol] + Phosphatidylglycerophosphate (dihexadecanoyl, n-C16:0) [cytosol] + H2O [cytosol] + 9.7466e-07 prot_P60752 [cytosol] -> H+ [cytosol] + Phosphatidylglycerophosphate (dihexadecanoyl, n-C16:0) [periplasm] + ADP [cytosol] + Phosphate [cytosol] | several | - | msbA | -
Phosphatidylglycerophosphate transport via ABC system (n-C18:0, periplasm) (No1) | ATP [cytosol] + H2O [cytosol] + Phosphatidylglycerophosphate (dioctadecanoyl, n-C18:0) [cytosol] + 9.7466e-07 prot_P60752 [cytosol] -> H+ [cytosol] + ADP [cytosol] + Phosphate [cytosol] + Phosphatidylglycerophosphate (dioctadecanoyl, n-C18:0) [periplasm] | several | - | msbA | -
Phosphatidate transport via ABC system (n-C14:0, periplasm) (No1) | 1,2-ditetradecanoyl-sn-glycerol 3-phosphate [cytosol] + ATP [cytosol] + H2O [cytosol] + 9.7466e-07 prot_P60752 [cytosol] -> H+ [cytosol] + ADP [cytosol] + Phosphate [cytosol] + 1,2-ditetradecanoyl-sn-glycerol 3-phosphate [periplasm] | several | - | msbA | -
Phosphatidate phosphatase (periplasmic, n-C14:0) (No1) | H2O [periplasm] + 1,2-ditetradecanoyl-sn-glycerol 3-phosphate [periplasm] + 9.5785e-07 prot_P0A924 [cytosol] -> 1,2-Diacyl-sn-glycerol (ditetradecanoyl, n-C14:0) [periplasm] + Phosphate [periplasm] | several | - | pgpB | -
Phospholipase A2 (phosphatidate, n-C14:0) (periplasm) (No1) | H2O [periplasm] + 1,2-ditetradecanoyl-sn-glycerol 3-phosphate [periplasm] + 3.3069e-06 prot_P0A921 [cytosol] -> H+ [periplasm] + Tetradecanoate (n-C14:0) [periplasm] + 1-tetradecanoyl-sn-glycerol 3-phosphate [periplasm] | several | - | pldA | -
Lysophospholipase L1 (2-acylglycerophosphotidate, n-C14:0) (periplasm) (No1) | H2O [periplasm] + 1-tetradecanoyl-sn-glycerol 3-phosphate [periplasm] + 2.4582e-08 prot_P0ADA1 [cytosol] -> H+ [periplasm] + Tetradecanoate (n-C14:0) [periplasm] + Glycerol 3-phosphate [periplasm] | several | - | tesA | -
Phospholipase A1 (phosphatidate, n-C14:0) (periplasm) (No1) | H2O [periplasm] + 1,2-ditetradecanoyl-sn-glycerol 3-phosphate [periplasm] + 3.3069e-06 prot_P0A921 [cytosol] -> 2-tetradecanoyl-sn-glycerol 3-phosphate [periplasm] + Tetradecanoate (n-C14:0) [periplasm] | several | - | pldA | -
Murein D,D-carboxypeptidase (murein5p4p) (periplasm) (No1) | 2.4582e-08 prot_P77619 [cytosol] + pmet_MDDCP4pp [periplasm] -> Two linked disacharide tetrapeptide murein units (uncrosslinked, middle of chain) [periplasm] + D-Alanine [periplasm] | several | - | yfeW | -
Murein D,D-carboxypeptidase (murein5p4p) (periplasm) (No2) | 0.00010288 prot_P08506 [cytosol] + pmet_MDDCP4pp [periplasm] -> Two linked disacharide tetrapeptide murein units (uncrosslinked, middle of chain) [periplasm] + D-Alanine [periplasm] | several | - | dacC | -
Murein D,D-carboxypeptidase (murein5p4p) (periplasm) (No3) | 1.2513e-07 prot_P0AEB2 [cytosol] + pmet_MDDCP4pp [periplasm] -> Two linked disacharide tetrapeptide murein units (uncrosslinked, middle of chain) [periplasm] + D-Alanine [periplasm] | several | - | dacA | -
Murein D,D-carboxypeptidase (murein5p4p) (periplasm) (No4) | 2.4582e-08 prot_P24228 [cytosol] + pmet_MDDCP4pp [periplasm] -> Two linked disacharide tetrapeptide murein units (uncrosslinked, middle of chain) [periplasm] + D-Alanine [periplasm] | several | - | dacB | -
Murein D,D-carboxypeptidase (murein5p4p) (periplasm) (No5) | 0.00010288 prot_P33013 [cytosol] + pmet_MDDCP4pp [periplasm] -> Two linked disacharide tetrapeptide murein units (uncrosslinked, middle of chain) [periplasm] + D-Alanine [periplasm] | several | - | dacD | -
Murein D,D-carboxypeptidase (murein5p4p) (periplasm) (No6) | 2.4582e-08 prot_P0AD70 [cytosol] + pmet_MDDCP4pp [periplasm] -> Two linked disacharide tetrapeptide murein units (uncrosslinked, middle of chain) [periplasm] + D-Alanine [periplasm] | several | - | ampH | -
Cardiolipin synthase (periplasmic, n-C14:0) (No1) | 0.00020886 prot_P0A6H8 [cytosol] + pmet_CLPNS140pp [periplasm] -> Cardiolipin (tetratetradecanoyl, n-C14:0) [periplasm] + Glycerol [periplasm] | several | - | clsA | -
Cardiolipin synthase (periplasmic, n-C14:0) (No2) | 0.00020886 prot_P0AA84 [cytosol] + pmet_CLPNS140pp [periplasm] -> Cardiolipin (tetratetradecanoyl, n-C14:0) [periplasm] + Glycerol [periplasm] | several | - | clsB | -
Cardiolipin synthase (periplasmic, n-C14:1) (No1) | 0.00020886 prot_P0A6H8 [cytosol] + pmet_CLPNS141pp [periplasm] -> Cardiolipin (tetratetradec-7-enoyl, n-C14:1) [periplasm] + Glycerol [periplasm] | several | - | clsA | -
Cardiolipin synthase (periplasmic, n-C14:1) (No2) | 0.00020886 prot_P0AA84 [cytosol] + pmet_CLPNS141pp [periplasm] -> Cardiolipin (tetratetradec-7-enoyl, n-C14:1) [periplasm] + Glycerol [periplasm] | several | - | clsB | -
Phosphatidylglycerol transport via ABC system (n-C12:0, periplasm) (No1) | Phosphatidylglycerol (didodecanoyl, n-C12:0) [cytosol] + ATP [cytosol] + H2O [cytosol] + 9.7466e-07 prot_P60752 [cytosol] -> H+ [cytosol] + ADP [cytosol] + Phosphate [cytosol] + Phosphatidylglycerol (didodecanoyl, n-C12:0) [periplasm] | several | - | msbA | -
Phosphatidylethanolamine transport via ABC system (n-C14:0, periplasm) (No1) | ATP [cytosol] + H2O [cytosol] + Phosphatidylethanolamine (ditetradecanoyl, n-C14:0) [cytosol] + 9.7466e-07 prot_P60752 [cytosol] -> H+ [cytosol] + Phosphatidylethanolamine (ditetradecanoyl, n-C14:0) [periplasm] + ADP [cytosol] + Phosphate [cytosol] | several | - | msbA | -
Phospholipase A1 (phosphatidylethanolamine, n-C14:0) (periplasm) (No1) | Phosphatidylethanolamine (ditetradecanoyl, n-C14:0) [periplasm] + H2O [periplasm] + 3.3069e-06 prot_P0A921 [cytosol] -> 2-Acyl-sn-glycero-3-phosphoethanolamine (n-C14:0) [periplasm] + H+ [periplasm] + Tetradecanoate (n-C14:0) [periplasm] | several | - | pldA | -
Phospholipase A2 (phosphatidylethanolamine, n-C14:0) (periplasm) (No1) | Phosphatidylethanolamine (ditetradecanoyl, n-C14:0) [periplasm] + H2O [periplasm] + 3.3069e-06 prot_P0A921 [cytosol] -> H+ [periplasm] + Tetradecanoate (n-C14:0) [periplasm] + 1-Acyl-sn-glycero-3-phosphoethanolamine (n-C14:0) [periplasm] | several | - | pldA | -
Lysophospholipase L1 (2-acylglycerophosphoethanolamine, n-C14:0) (periplasm) (No1) | H2O [periplasm] + 1-Acyl-sn-glycero-3-phosphoethanolamine (n-C14:0) [periplasm] + 2.4582e-08 prot_P0ADA1 [cytosol] -> H+ [periplasm] + Sn-Glycero-3-phosphoethanolamine [periplasm] + Tetradecanoate (n-C14:0) [periplasm] | several | - | tesA | -

Subsystem: Transport